P3_B3 (Mvgnu/glyclact), a genome-scale metabolic model of an organism or community that the file does not name: subsystems with one or two reactions
The model file names no subsystems; reactions are grouped by the subsystem or pathway that their identifiers have in BiGG, VMH, KEGG or MetaCyc, so a group may be only a fragment of its pathway.

Alanine, aspartate and glutamate metabolism
1. 3-Aminopropanoate 2-oxoglutarate aminotransferase
   2-Oxoglutarate + Beta-Alanine <-> L-Glutamate + Malonate semialdehyde  (cytosol)

Benzoate degradation
1. 3-oxoadipyl-CoA thiolase, EC 2.3.1.16, 2.3.1.174
   Coenzyme A + 3-Oxoadipyl-CoA -> Acetyl-CoA + Succinyl-CoA  (cytosol)
   Genes: KONNABIK_00898 or KONNABIK_02485

Urea cycle and metabolism of amino groups
1. 4-Aminobutyraldehyde:NAD+ oxidoreductase, EC 1.2.1.3
   4-Aminobutanal + H2O + Nicotinamide adenine dinucleotide phosphate <-> 4-Aminobutanoate + 2 H+ + Nicotinamide adenine dinucleotide phosphate - reduced  (cytosol)
   Genes: KONNABIK_01181

PHB byosynthesis
1. Acetoacetyl CoA reductase, EC 1.1.1.36
   Acetoacetyl-CoA + H+ + Nicotinamide adenine dinucleotide phosphate - reduced <-> (R)-3-Hydroxybutyryl-CoA + Nicotinamide adenine dinucleotide phosphate  (cytosol)

Secondary transporters
1. ABG4t2
   4-aminobenzoate-glutamate [extracellular space] + H+ [extracellular space] -> 4-aminobenzoate-glutamate [cytosol] + H+ [cytosol]
   Genes: KONNABIK_01226
2. D sorbitol transport in via proton symport
   H+ [extracellular space] + D-Sorbitol [extracellular space] -> H+ [cytosol] + D-Sorbitol [cytosol]
   Genes: KONNABIK_01007

Lipids
1. Acyl-CoA dehydrogenase (hexadecanoyl-CoA)
   Nicotinamide adenine dinucleotide + Palmitoyl-CoA (n-C16:0CoA) <-> H+ + Trans-Hexadec-2-enoyl-CoA + Nicotinamide adenine dinucleotide - reduced  (cytosol)
   Genes: KONNABIK_04247
2. B-ketoacyl synthetase (n-C14:0), EC 2.3.1.41
   Acetyl-CoA + 17 H+ + 6 Malonyl CoA + 12 Nicotinamide adenine dinucleotide phosphate - reduced -> 6 CO2 + 7 Coenzyme A + 5 H2O + 12 Nicotinamide adenine dinucleotide phosphate + Tetradecanoate (n-C14:0)  (cytosol)
   Genes: KONNABIK_00172 and KONNABIK_02867

Riboflavin metabolism
1. Acid phosphatase (FMN), EC 3.1.3.102, 3.1.3.2
   FMN C17H19N4O9P + H2O -> Phosphate + Riboflavin C17H20N4O6  (cytosol)
   Genes: KONNABIK_00234 or KONNABIK_01587 or KONNABIK_03037 or KONNABIK_04013

Selenoamino acid metabolism
1. Selenate adenylyltransferase, EC 2.7.7.4
   ATP + H+ + Selenate -> Adenylylselenate + Diphosphate  (cytosol)
2. Adenylyl-selenate kinase, EC 2.7.1.25
   Adenylylselenate + ATP -> 3'-Phosphoadenylylselenate + ADP + H+  (cytosol)

aminophosphonate metabolism
1. 2 aminoethylphosphonate pyruvate transaminase, EC 2.6.1.37
   2-Aminoethylphosphonate + Pyruvate -> Phosphonoacetaldehyde + L-Alanine + H+  (cytosol)

Coenzymes and prosthetic groups
1. 4 amino 5 hydroxymethyl 2 methylpyrimidine synthetase
   5-amino-1-(5-phospho-D-ribosyl)imidazole + H2O -> 4-Amino-5-hydroxymethyl-2-methylpyrimidine + Glycolaldehyde + 0.5 O2 + Phosphate  (cytosol)
   Genes: KONNABIK_00315

IMP Biosynthesis
1. Phosphoribosylaminoimidazole carboxylase, EC 4.1.1.21
   5-amino-1-(5-phospho-D-ribosyl)imidazole + CO2 <-> 5-amino-1-(5-phospho-D-ribosyl)imidazole-4-carboxylate + H+  (cytosol)
   Genes: KONNABIK_00196

1 2 Propanediol Catabolism
1. Alcohol dehydrogenase Propanal, EC 1.1.1.1, 1.1.1.2, 1.1.1.202, 1.1.1.21, 1.1.1.51
   H+ + Nicotinamide adenine dinucleotide - reduced + Propanal <-> Nicotinamide adenine dinucleotide + 1-Propanol  (cytosol)
   Genes: KONNABIK_04101

Other Amino Acid Metabolism
1. Amidase, EC 3.5.1.4
   Acetamide + H2O -> Acetate + Ammonium  (cytosol)
   Genes: KONNABIK_04248
2. Choline dehydrogenase, EC 1.1.1.1
   Choline + Nicotinamide adenine dinucleotide -> Betaine aldehyde + H+ + Nicotinamide adenine dinucleotide - reduced  (cytosol)
   Genes: KONNABIK_00596 or KONNABIK_04101

ROS Detoxification
1. Catalase, EC 1.11.1.21, 1.11.1.6
   2 Hydrogen peroxide -> 2 H2O + O2  (cytosol)
   Genes: KONNABIK_02134 or KONNABIK_04161
2. Superoxide dismutase, EC 1.15.1.1
   2 H+ + 2 Superoxide anion -> Hydrogen peroxide + O2  (cytosol)
   Genes: KONNABIK_04090 or KONNABIK_04224

Cell Envelope Biosynthesis, Cellulose Metabolism
1. Cellulose synthase  UDP forming
   H2O [cytosol] + 4 UDPglucose [cytosol] -> Cellulose (n=4 repeating units) [periplasm] + 4 H+ [cytosol] + 4 UDP [cytosol]
   Genes: KONNABIK_02829 and KONNABIK_02830 and KONNABIK_02832
2. Endo 1 4 D glucanase cellolose
   Cellulose (n=4 repeating units) + H2O -> 2 Cellobiose  (periplasm)
   Genes: KONNABIK_02831

Cellulose Metabolism
1. Cellobiose phosphorylase, EC 2.4.1.20
   Cellobiose + Phosphate <-> D-Glucose 1-phosphate + D-Glucose  (cytosol)
   Genes: KONNABIK_01381

Sulfite metabolism
1. Cyanide sulfurtransferase, EC 2.8.1.1
   Hydrogen cyanide + Thiosulfate -> H+ + Sulfite + Thiocyanate  (cytosol)
   Genes: KONNABIK_02280 or KONNABIK_02766 or KONNABIK_02931 or KONNABIK_03261

Membrane bioenergetics
1. Menaquinol oxidase  71 protons
   2 H+ [cytosol] + Menaquinol 7 [cytosol] + 0.5 O2 [cytosol] -> H2O [cytosol] + 2 H+ [extracellular space] + Menaquinone 7 [cytosol]
   Genes: KONNABIK_03825
2. FMN reductase  NADPH dependent
   FMN C17H19N4O9P + H+ + Nicotinamide adenine dinucleotide phosphate - reduced -> Flavin mononucleotide reduced C17H21N4O9P + Nicotinamide adenine dinucleotide phosphate  (cytosol)
   Genes: KONNABIK_03045

Alternate Carbon and Nitrogen source, D Amino acids Metabolism
1. D Amino acid dehydrogenase  D met
   Flavin adenine dinucleotide oxidized + H2O + D-Methionine -> 2-keto-4-methylthiobutyrate + Flavin adenine dinucleotide reduced + Ammonium  (cytosol)

Alternate Carbon and Nitrogen source, Ectoine Metabolism
1. DABA aminotransferase
   L-2,4-Diaminobutanoate + 2-Oxoglutarate + H+ <-> L-Aspartate 4-semialdehyde + L-Glutamate  (cytosol)

Folate biosynthesis
1. DACL
   4-aminobenzoate-glutamate + H2O + H+ <-> 4-Aminobenzoate + D-Glutamate  (cytosol)
2. 5,6,7,8-Tetrahydrofolate:NAD+ oxidoreductase, EC 1.5.1.3
   Folate + 2 H+ + 2 Nicotinamide adenine dinucleotide - reduced -> 2 Nicotinamide adenine dinucleotide + 5,6,7,8-Tetrahydrofolate  (cytosol)

One carbon pool by folate
1. Dihydrofolate reductase (NAD+), EC 1.5.1.3
   7,8-Dihydrofolate + H+ + Nicotinamide adenine dinucleotide - reduced -> Nicotinamide adenine dinucleotide + 5,6,7,8-Tetrahydrofolate  (cytosol)

Phenylacetyl-CoA pathway
1. 1,2-Dihydroxy-1,2-dihydrophenylacetyl-CoA Hydratase/Isomerase/Ketothiolase complex
   1,2-Dihydroxy-1,2-dihydrophenylacetyl-CoA + Coenzyme A + 2 H2O -> (3S)-3-Hydroxyadipyl-CoA + Acetyl-CoA + Hydrogen + H+  (cytosol)
   Genes: KONNABIK_00898 and KONNABIK_00901 and KONNABIK_00908
2. 3-hydroxyadipyl-CoA dehydrogenase
   (3S)-3-Hydroxyadipyl-CoA -> Hydrogen + 3-Oxoadipyl-CoA  (cytosol)
   Genes: KONNABIK_00902

Methionine Salvage
1. Enolase-phosphatase E1, EC 3.1.3.77
   2,3-diketo-5-methylthio-1-phosphopentane + H2O -> 1,2-Dihydroxy-5-(methylthio)pent-1-en-3-one + Phosphate  (cytosol)
   Genes: KONNABIK_01429

Fatty acid activation
1. Fatty-acid--CoA ligase (octanoate), EC 6.2.1.3
   ATP + Coenzyme A + Octanoate (n-C8:0) -> AMP + Octanoyl-CoA (n-C8:0CoA) + Diphosphate  (cytosol)

Methane metabolism
1. Formate dehydrogenase, EC 1.2.1.2
   Formate + Nicotinamide adenine dinucleotide -> CO2 + Nicotinamide adenine dinucleotide - reduced  (cytosol)
   Genes: KONNABIK_00537 or KONNABIK_02090 or KONNABIK_04110 or KONNABIK_04116

Phosphate and sulfur
1. FMN dependent monooxygenase  ethanesulfonate
   Ethanesulfonate + Flavin mononucleotide reduced C17H21N4O9P + O2 -> Acetaldehyde + FMN C17H19N4O9P + H2O + H+ + Sulfite  (cytosol)

Alternate Carbon, Ascorbate and Aldarate Metabolism
1. Galacturonate dehydrogenase
   D-Galacturonate + H2O + Nicotinamide adenine dinucleotide <-> D-Galactarate + 2 H+ + Nicotinamide adenine dinucleotide - reduced  (cytosol)
2. Glucoronate dehydrogenase
   D-Glucuronate + H2O + Nicotinamide adenine dinucleotide <-> D-Glucarate + 2 H+ + Nicotinamide adenine dinucleotide - reduced  (cytosol)

Vitamin B12 and protoheme metabolism
1. GDOCBIK
   Adenosyl cobinamide + GTP <-> Adenosyl cobinamide phosphate + GDP + H+  (cytosol)

Putative Transporters
1. D-glucarate transport via proton symport, reversible
   D-Glucarate [extracellular space] + H+ [extracellular space] -> D-Glucarate [cytosol] + H+ [cytosol]
   Genes: KONNABIK_01589

Glyoxylate and dicarboxylate metabolism
1. Glycolate oxidase, EC 1.1.3.15
   Glycolate + O2 -> Glyoxylate + Hydrogen peroxide  (cytosol)
   Genes: KONNABIK_02093
2. (3R)-3-Hydroxybutanoyl-CoA hydro-lyase, EC 4.2.1.55
   (R)-3-Hydroxybutyryl-CoA <-> Crotonoyl-CoA + H2O  (cytosol)
   Genes: KONNABIK_00649

Glutathione metabolism
1. Glutathione peridoxase, EC 1.11.1.9
   2 Reduced glutathione + Hydrogen peroxide -> Oxidized glutathione + 2 H2O  (cytosol)
   Genes: KONNABIK_02111 or KONNABIK_03880

Nitrite metabolism
1. Hydroxylamine reductase, EC 1.7.1.10, 1.7.99.1
   2 H+ + Hydroxylamine + Nicotinamide adenine dinucleotide - reduced <-> H2O + Nicotinamide adenine dinucleotide + Ammonium  (cytosol)
   Genes: KONNABIK_03070

Diffusion
1. HCO3t
   Bicarbonate [extracellular space] <-> Bicarbonate [cytosol]

Tyrosine metabolism
1. 2-hydroxyhepta-2,4-diene-1,7-dioate isomerase
   2-Hydroxyhepta-2-4-dienedioate <-> 2-Oxohept-3-ene-1,7-dioate  (cytosol)
   Genes: KONNABIK_02565
2. 2-oxo-hept-3-ene-1,7-dioate hydratase, EC 4.2.1.-
   2-Oxohept-3-ene-1,7-dioate + H2O -> 2,4-Dihydroxyhept-2-enedioate  (cytosol)

Aromatic Compounds Degradation, Toluene Pathway
1. 4-hydroxy-2-oxopentanoate aldolase(p-xylene), EC 4.1.2.n4, 4.1.3.39, 4.1.3.43
   4-Hydroxy-2-oxohexanoic acid -> Propanal + Pyruvate  (cytosol)

Energy Metabolism
1. Hydrogenase (menaquinone8: 2 protons)
   Hydrogen [cytosol] + 2 H+ [cytosol] + Menaquinone 8 [cytosol] -> 2 H+ [extracellular space] + Menaquinol 8 [cytosol]
   Genes: KONNABIK_02377

Inorganic polyphosphates metabolism
1. Inorganic diphosphatase
   H2O + Diphosphate -> 2 Phosphate + H+  (cytosol)
   Genes: KONNABIK_00787

Amino acid metabolism: Valine, Leucine and Isoleucine biosynthesis
1. Ketol-acid reductoisomerase
   (S)-2-Aceto-2-hydroxybutanoate -> (R)-3-Hydroxy-3-methyl-2-oxopentanoate  (cytosol)
2. Ketol-acid reductoisomerase, (R)-2,3-Dihydroxy-3-methylpentanoate forming
   (R)-3-Hydroxy-3-methyl-2-oxopentanoate + H+ + Nicotinamide adenine dinucleotide phosphate - reduced -> (R)-2,3-Dihydroxy-3-methylpentanoate + Nicotinamide adenine dinucleotide phosphate  (cytosol)

Fatty acid elongation
1. B-ketoacyl synthetase (palmitate, n-C16:0), EC 2.3.1.41, 2.3.1.85
   Acetyl-CoA + 20 H+ + 7 Malonyl CoA + 14 Nicotinamide adenine dinucleotide phosphate - reduced -> 7 CO2 + 8 Coenzyme A + 6 H2O + Hexadecanoate (n-C16:0) + 14 Nicotinamide adenine dinucleotide phosphate  (cytosol)
   Genes: KONNABIK_00172 and KONNABIK_02867

L-alpha-aminoadipic acid (L-AAA) biosynthesis
1. R00457
   2-Oxoglutarate + L-Lysine <-> L 2 Aminoadipate 6 semialdehyde + L-Glutamate  (cytosol)

Valine, leucine and isoleucine degradation
1. MCTC_1
   3-Methylbut-2-enoyl-CoA + ATP + Bicarbonate -> 3-Methylglutaconyl-CoA + ADP + Phosphate + H+  (cytosol)
   Genes: KONNABIK_03806
2. Methylglutaconyl-CoA hydratase, EC 4.2.1.18
   3-Methylglutaconyl-CoA + H2O <-> Hydroxymethylglutaryl CoA  (cytosol)

Lipid Metabolism
1. NAD diphosphatase, peroxisomal
   H2O + Nicotinamide adenine dinucleotide <-> AMP + NMN + 2 H+  (cytosol)
   Genes: KONNABIK_02734

Other
1. Ammomnium proton dissociation
   H+ + Ammonia <-> Ammonium  (cytosol)
   Genes: none (spontaneous)

Biomass and maintenance functions
1. Nucleoside-triphosphatase (ATP), EC 3.6.1.15, 3.6.1.3, 3.6.1.5, 3.6.1.8, 3.6.3.1, 3.6.3.10, 3.6.3.11, 3.6.3.12, 3.6.3.14, 3.6.3.15, 3.6.3.16, 3.6.3.17, 3.6.3.18, 3.6.3.19, 3.6.3.2, 3.6.3.20, 3.6.3.21, 3.6.3.22, 3.6.3.23, 3.6.3.24, 3.6.3.25, 3.6.3.26, 3.6.3.27, 3.6.3.28, 3.6.3.29, 3.6.3.3, 3.6.3.30, 3.6.3.31, 3.6.3.32, 3.6.3.33, 3.6.3.34, 3.6.3.35, 3.6.3.36, 3.6.3.37, 3.6.3.38, 3.6.3.39, 3.6.3.4, 3.6.3.40, 3.6.3.41, 3.6.3.42, 3.6.3.43, 3.6.3.44, 3.6.3.46, 3.6.3.47, 3.6.3.48, 3.6.3.49, 3.6.3.5, 3.6.3.50, 3.6.3.51, 3.6.3.52, 3.6.3.53, 3.6.3.54, 3.6.3.6, 3.6.3.7, 3.6.3.8, 3.6.3.9, 3.6.4.1, 3.6.4.10, 3.6.4.11, 3.6.4.12, 3.6.4.13, 3.6.4.2, 3.6.4.3, 3.6.4.4, 3.6.4.5, 3.6.4.6, 3.6.4.7, 3.6.4.8, 3.6.4.9
   ATP + H2O -> ADP + H+ + Phosphate  (cytosol)
   Genes: KONNABIK_01093 or KONNABIK_01335 or KONNABIK_03255
2. ATP maintenance requirement, EC 3.6.1.15, 3.6.1.3, 3.6.1.5
   ATP + H2O -> ADP + H+ + Phosphate  (cytosol)

Tryptophan metabolism
1. ODH2E
   2 Oxoadipate + Coenzyme A + Nicotinamide adenine dinucleotide -> CO2 + Glutaryl-CoA mitochondria + Nicotinamide adenine dinucleotide - reduced  (cytosol)
2. Tryptophan transaminase, EC 2.6.1.27
   2-Oxoglutarate + L-Tryptophan <-> L-Glutamate + Indolepyruvate  (cytosol)
   Genes: KONNABIK_00818 or KONNABIK_03460

Phenylalanine metabolism
1. Phenethylamine oxidase, EC 1.4.3.21, 1.4.3.22, 1.4.3.4, 1.4.3.6
   H2O + O2 + Phenethylamine -> Hydrogen peroxide + Ammonium + Phenylacetaldehyde  (cytosol)
2. Phenylacetyl-CoA oxygenase/reductase
   Hydrogen + O2 + Phenylacetyl-CoA -> 1,2-Dihydroxy-1,2-dihydrophenylacetyl-CoA  (cytosol)
   Genes: KONNABIK_00903 and KONNABIK_00904 and KONNABIK_00905 and KONNABIK_00906 and KONNABIK_00907

Aromatic Compounds Degradation, Homogentisate pathway
1. L Phenylalanine tetrahydrobiopterinoxygen oxidoreductase  Tetrahydromonapterin
   O2 + L-Phenylalanine + Tetrahydromonapterin -> Dihydromonapterin + H2O + L-Tyrosine  (cytosol)

Purine metabolism (De novo)
1. Phosphoribosylamine---glycine ligase, EC 6.3.4.13
   ATP + Glycine + 5-Phospho-beta-D-ribosylamine <-> ADP + N1-(5-Phospho-D-ribosyl)glycinamide + H+ + Phosphate  (cytosol)

Aromatic Compounds Degradation, Phenylacetyl CoA Catabolom
1. Phenylpyruvate decarboxylase, EC 4.1.1.-, 4.1.1.43
   H+ + Phenylpyruvate -> CO2 + Phenylacetaldehyde  (cytosol)
   Genes: KONNABIK_00548

Translation
1. Pseudouridylate synthase
   Alpha-D-Ribose 5-phosphate + Uracil -> H2O + Pseudouridine 5 phosphate  (cytosol)
   Genes: KONNABIK_03773

superoxide radicals degradation
1. Superoxide dismutase, EC 1.15.1.1
   2 H+ + 2 Superoxide anion -> Hydrogen peroxide + O2  (periplasm)
   Genes: KONNABIK_04214

Oxidoreduction of electron transfer metabolites
1. Succinyl-coA reductase (NADPH), EC 1.2.1.76
   H+ + Nicotinamide adenine dinucleotide phosphate - reduced + Succinyl-CoA <-> Coenzyme A + Nicotinamide adenine dinucleotide phosphate + Succinic semialdehyde  (cytosol)
   Genes: KONNABIK_02008

Thiamine metabolism
1. Thiaminase, EC 3.5.99.2
   H2O + Thiamin -> 4-Amino-5-hydroxymethyl-2-methylpyrimidine + 4-Methyl-5-(2-hydroxyethyl)-thiazole + H+  (cytosol)

UREA CYCLE
1. Urease, EC 3.5.1.5
   H2O + 2 H+ + Urea -> CO2 + 2 Ammonium  (cytosol)
   Genes: (KONNABIK_01827 and KONNABIK_01828 and KONNABIK_01829) or (KONNABIK_01826 and KONNABIK_01831 and KONNABIK_01832 and KONNABIK_01833)